blankName (saracardoso/Metabolic_Models): Fatty acid oxidation (part 1 of 3)
Organism: Homo sapiens
455 reactions and 65 genes.

1. Transport into the Mitochondria (Carnitine)
   ocosatetraenoylcarnitine [cytosol] <=> ocosatetraenoylcarnitine [mitochondria]
   Genes: SLC25A20

2. Aldehyde Dehydrogenase (Pristanal, NAD)
   H2O + NAD+ + 2(S)-pristanal => 2 H+ + NADH + pristanic acid  (cytosol)
   Genes: ALDH3A2
   Evidence: PMID 11591435, 8528251

3. Fatty-Acid- Coenzyme A Ligase, EC 6.2.1.3
   ATP + CoA + pristanic acid => AMP + PPi + Pristanoyl Coenzyme A  (cytosol)
   Genes: SLC27A2
   Evidence: PMID 11591435

4. Transport into the Mitochondria (Carnitine)
   eicosanoylcarnitine [cytosol] <=> eicosanoylcarnitine [mitochondria]
   Genes: SLC25A20

5. C160 Transport into the Mitochondria
   L-palmitoylcarnitine [cytosol] <=> L-palmitoylcarnitine [mitochondria]
   Genes: SLC25A20
   Evidence: PMID 14598172

6. C161 Transport into the Mitochondria, EC 2.3.1.21
   palmitoleoyl-carnitine [cytosol] <=> palmitoleoyl-carnitine [mitochondria]
   Genes: SLC25A20

7. C180 Transport into the Mitochondria
   stearoylcarnitine [cytosol] <=> stearoylcarnitine [mitochondria]
   Genes: SLC25A20
   Evidence: PMID 14598172

8. Arachidonic Acid Transport into the Mitochondria
   arachidonyl-carnitine [cytosol] <=> arachidonyl-carnitine [mitochondria]
   Genes: SLC25A20
   Evidence: PMID 14598172

9. C226 Transport into the Mitochondria
   docosahexaenoylcarnitine [cytosol] => docosahexaenoylcarnitine [mitochondria]
   Evidence: PMID 14598172 Closed in the default model.

10. Transport into the Mitochondria (Carnitine)
   (7Z,10Z,13Z,16Z,19Z)-docosapentaenoylcarnitine [cytosol] <=> (7Z,10Z,13Z,16Z,19Z)-docosapentaenoylcarnitine [mitochondria]
   Genes: SLC25A20

11. Transport into the Mitochondria (Carnitine), EC 3.5.4.12
   (4Z,7Z,10Z,13Z,16Z)-docosapentaenoylcarnitine [cytosol] <=> (4Z,7Z,10Z,13Z,16Z)-docosapentaenoylcarnitine [mitochondria]
   Genes: SLC25A20

12. Transport into the Mitochondria (Carnitine)
   eicosatrienoylcarnitine [cytosol] <=> eicosatrienoylcarnitine [mitochondria]
   Genes: SLC25A20

13. Transport of 2, 6 Dimethylheptanoyl Carnitine, Mitochondrial, EC 2.5.1.1
   2,6-dimethylheptanoyl-carnitine [cytosol] => 2,6-dimethylheptanoyl-carnitine [mitochondria] Closed in the default model.

14. 4, 8 Dimethylnonanoyl Carnitine Transport, Mitochondrial, EC 2.3.1.21
   4,8-dimethylnonanoylcarnitine [cytosol] => 4,8-dimethylnonanoylcarnitine [mitochondria]
   Evidence: PMID 9299016, 9819701 Closed in the default model.

15. Transport of 8Z,11Z,14Z,17Z-Eicosatetraenoylcarnitine, Mitochondrial
   (8Z,11Z,14Z,17Z)-eicosatetraenoylcarnitine [cytosol] <=> (8Z,11Z,14Z,17Z)-eicosatetraenoylcarnitine [mitochondria]
   Genes: SLC25A20

16. Fatty-Acid- Coenzyme A Ligase, EC 6.2.1.3
   ATP + CoA + elaidate <=> (2E)-octadecenoyl-CoA + AMP + PPi  (cytosol)
   Genes: ACSL1
   Evidence: PMID 15292367

17. Carnitine O-Palmitoyltransferase, EC 2.3.1.21
   (2E)-octadecenoyl-CoA + L-carnitine <=> (9E)-octadecenoylcarnitine + CoA  (cytosol)
   Genes: CPT1A or CPT1C or CPT1B

18. Transport of (9E)-Octadecenoylcarnitine, Mitochondrial, EC 2.3.1.21
   (9E)-octadecenoylcarnitine [cytosol] <=> (9E)-octadecenoylcarnitine [mitochondria]
   Genes: SLC25A20

19. Carnitine Transferase, EC 2.6.1.1
   (9E)-octadecenoylcarnitine + CoA <=> (2E)-octadecenoyl-CoA + L-carnitine  (mitochondria)
   Genes: CPT2

20. Beta Oxidation Fatty Acid, EC 4.2.1.74
   (2E)-octadecenoyl-CoA + 5 CoA + 4 FAD + 5 H2O + 5 NAD+ => 5 acetyl-CoA + 4 FADH2 + 5 H+ + 5 NADH + octanoyl-CoA  (mitochondria)
   Genes: ACADM or ACADS

21. Acetyl Coenzyme A C-Acyltransferase, EC 2.3.1.16
   CoA + 3-Oxo-Cis-8-Tetradecenoyl Coenzyme A <=> acetyl-CoA + Cis-6-Dodecenoyl Coenzyme A  (mitochondria)
   Genes: HADHA or HADHB or ACAA2
   Evidence: PMID 10407780, 7775433

22. Acyl Coenzyme A Oxidase, EC 1.3.3.6
   O2 + Cis-6-Dodecenoyl Coenzyme A => H2O2 + trans,cis-lauro-2,6-dienoyl-CoA  (mitochondria)
   Genes: ACOX1
   Evidence: PMID 11356164, 7775433

23. Beta Oxidation of Med/Long Chain Fatty Acid, EC 1.3.99.3
   3 CoA + 3 FAD + 3 H2O + 3 NAD+ + octanoyl-CoA => 4 acetyl-CoA + 3 FADH2 + 3 H+ + 3 NADH  (mitochondria)
   Genes: ACADM or ACADS
   Evidence: PMID 2565344, 3035565

24. Trans-Oct-2-Enoyl Coenzyme A Reductase, EC 1.3.1.38
   NADP+ + octanoyl-CoA => (2E)-octenoyl-CoA + H+ + NADPH  (mitochondria)
   Genes: PECR or MECR
   Evidence: PMID 12654921 Closed in the default model.

25. Acyl-CoA Oxidase, EC 1.3.3.6
   octanoyl-CoA + ubiquinone => (2E)-octenoyl-CoA + ubiquinol  (mitochondria)
   Genes: ACOX3 or ACOX1
   Evidence: PMID 17603022, 1774065, 3597357, 6240978, 7876265

26. Fatty Acid Beta Oxidation (C8->C6), Mitochondrial
   CoA + FAD + H2O + NAD+ + octanoyl-CoA => acetyl-CoA + FADH2 + H+ + hexanoyl-CoA + NADH  (mitochondria)
   Genes: ACADM and ECHS1 and HADH and ACAA2
   Evidence: PMID 20195903, 20490924, 17143551

27. Trans-Hex-2-Enoyl Coenzyme A Reductase, EC 1.3.1.38
   (2E)-hexenoyl-CoA + H+ + NADPH <=> hexanoyl-CoA + NADP+  (mitochondria)
   Genes: PECR or MECR
   Evidence: PMID 12654921

28. Acyl-CoA Oxidase, EC 1.3.3.6
   hexanoyl-CoA + ubiquinone => (2E)-hexenoyl-CoA + ubiquinol  (mitochondria)
   Genes: ACOX3 or ACOX1
   Evidence: PMID 17603022, 1774065, 3597357, 6240978, 7876265

29. Fatty Acid Beta Oxidation (C6:1->C4:0), Mitochondrial
   (2E)-hexenoyl-CoA + CoA + H2O + NAD+ => acetyl-CoA + butyryl-CoA + H+ + NADH  (mitochondria)
   Genes: ECHS1 and HADH and ACAA2
   Evidence: PMID 20195903, 20490924, 17143551

30. Fatty Acid Beta Oxidation (C4->C2), Mitochondrial
   butyryl-CoA + CoA + FAD + H2O + NAD+ => 2 acetyl-CoA + FADH2 + H+ + NADH  (mitochondria)
   Genes: ACADS and ECHS1 and HADH and ACAA2
   Evidence: PMID 20195903, 20490924, 17143551

31. Fatty Acid Beta Oxidation (C6->C4), Mitochondrial
   CoA + FAD + H2O + hexanoyl-CoA + NAD+ => acetyl-CoA + butyryl-CoA + FADH2 + H+ + NADH  (mitochondria)
   Genes: ACADM and ECHS1 and HADH and ACAA2
   Evidence: PMID 20195903, 20490924, 17143551

32. Acyl-Coenzyme A Hydrolase, Mitochondrial
   H2O + hexanoyl-CoA => CoA + H+ + Hexanoate (N-C6:0)  (mitochondria) Closed in the default model.

33. C161 Transport into the Mitochondria, EC 2.3.1.21
   CoA + hexadecenoylcarnitine(9) <=> (2E)-hexadecenoyl-CoA + L-carnitine  (mitochondria)
   Genes: CPT2

34. Beta Oxidation Fatty Acid, EC 4.2.1.74
   (2E)-hexadecenoyl-CoA + 4 CoA + 3 FAD + 4 H2O + 4 NAD+ => 4 acetyl-CoA + 3 FADH2 + 4 H+ + 4 NADH + octanoyl-CoA  (mitochondria)
   Genes: ACADM or ACADS

35. Trans-Hexadec-2-Enoyl Coenzyme A Reductase, EC 1.3.1.38
   NADP+ + palmitoyl-CoA <=> (2E)-hexadecenoyl-CoA + H+ + NADPH  (mitochondria)
   Genes: PECR or MECR
   Evidence: PMID 12654921

36. Transport of Octadecenoyl Coenzyme A into Mitochondrial Matrix, EC 2.3.1.21
   CoA + octadecenoylcarnitine(5) <=> L-carnitine + oleoyl-CoA  (mitochondria)
   Genes: CPT2
   Evidence: PMID 1528846, 1988962

37. Carnitine Transferase
   CoA + Alpha-Linolenyl Carnitine <=> L-carnitine + linolenoyl-CoA  (mitochondria)
   Genes: CPT2

38. Carnitine Transferase
   CoA + (9Z,12Z,15Z,18Z,21Z)-tetracosapentaenoylcarnitine <=> L-carnitine + (9Z,12Z,15Z,18Z,21Z)-tetracosapentaenoyl-CoA  (mitochondria)
   Genes: CPT2

39. Carnitine Transferase
   CoA + (6Z,9Z,12Z,15Z,18Z)-tetracosapentaenoylcarnitine <=> L-carnitine + (6Z,9Z,12Z,15Z,18Z)-tetracosapentaenoyl-CoA  (mitochondria)
   Genes: CPT2

40. Carnitine Transferase, EC 3.6.1.15
   CoA + (9Z,12Z,15Z,18Z)-tetracosatetraenoylcarnitine <=> L-carnitine + (9Z,12Z,15Z,18Z)-tetracosatetraenoyl-CoA  (mitochondria)
   Genes: CPT2

41. Active Transport
   L-carnitine [mitochondria] + propanoyl-CoA [cytosol] => L-carnitine [cytosol] + propanoyl-CoA [mitochondria]
   Evidence: PMID 12133002, 4475632, 5810070 Closed in the default model.

42. Carnitine O-Palmitoyltransferase, EC 2.3.1.21
   L-carnitine + (2E)-hexadecenoyl-CoA <=> CoA + hexadecenoylcarnitine(9)  (cytosol)
   Genes: CPT1A or CPT1C or CPT1B

43. C161 Transport into the Mitochondria, EC 2.3.1.21
   hexadecenoylcarnitine(9) [cytosol] <=> hexadecenoylcarnitine(9) [mitochondria]
   Genes: SLC25A20

44. Transport of Octadecenoyl Coenzyme A into Mitochondrial Matrix, EC 2.3.1.21
   L-carnitine + oleoyl-CoA => CoA + octadecenoylcarnitine(5)  (cytosol)
   Genes: CPT1A or CPT1C or CPT1B
   Evidence: PMID 1988962 Closed in the default model.

45. C181 Transport into the Mitochondria, EC 2.3.1.21
   octadecenoylcarnitine(5) [cytosol] <=> octadecenoylcarnitine(5) [mitochondria]
   Genes: SLC25A20
   Evidence: PMID 14598172

46. Carnitine Octadecenoyl Transferase
   CoA + octadecenoylcarnitine(5) => L-carnitine + oleoyl-CoA  (cytosol)
   Evidence: PMID 21749716 Closed in the default model.

47. Carnitine O-Palmitoyltransferase, EC 2.3.1.21
   L-carnitine + linolenoyl-CoA <=> CoA + Alpha-Linolenyl Carnitine  (cytosol)
   Genes: CPT1A or CPT1C or CPT1B

48. Transport into the Mitochondria (Carnitine)
   Alpha-Linolenyl Carnitine [cytosol] <=> Alpha-Linolenyl Carnitine [mitochondria]
   Genes: SLC25A20

49. Production of Decanoylcarnitine
   decanoyl-CoA + L-carnitine <=> CoA + Decanoyl Carnitine  (cytosol)
   Genes: CPT1A or CPT1C or CPT1B
   Evidence: PMID 18767270, 18075239

50. Transport of Decanoyl Carnitine into Extra Cellular Space
   Decanoyl Carnitine [cytosol] => Decanoyl Carnitine [extracellular]
   Evidence: PMID 19720082 Closed in the default model.

51. Production of Sebacoylcarnitine
   L-carnitine + Sebacoyl Coenzyme A <=> CoA + Sebacoyl Carnitine  (cytosol)
   Genes: CPT1A or CPT1C or CPT1B
   Evidence: PMID 20173117

52. Transport of Sebacoyl Carnitine into Cytosol
   Sebacoyl Carnitine [peroxisome] <=> Sebacoyl Carnitine [cytosol]
   Genes: SLC25A20
   Evidence: PMID 18264800

53. Transport of Sebacoyl Carnitine into Extra Cellular Space
   Sebacoyl Carnitine [cytosol] => Sebacoyl Carnitine [extracellular]
   Evidence: PMID 6959231, 3119938 Closed in the default model.

54. Production of 3-Ohdecanoylcarnitinec
   L-carnitine + (S)-hydroxydecanoyl-CoA <=> CoA + 3-Hydroxydecanoylcarnitine  (cytosol)
   Genes: CPT1A or CPT1C or CPT1B
   Evidence: PMID 10657396, 15794660

55. Transport of 3-Hydroxydecanoyl Carnitine into Extra Cellular Space
   3-Hydroxydecanoylcarnitine [cytosol] => 3-Hydroxydecanoylcarnitine [extracellular]
   Evidence: PMID 19720082 Closed in the default model.

56. Production of Dodecanoylcarnitine
   lauroyl-CoA + L-carnitine => CoA + Lauroyl Carnitine  (cytosol)
   Genes: CPT1A or CPT1C or CPT1B
   Evidence: PMID 12828998, 9498103, 3955080 Closed in the default model.

57. Transport of Lauroyl Carnitine into Extra Cellular Space
   Lauroyl Carnitine [cytosol] => Lauroyl Carnitine [extracellular]
   Evidence: PMID 21463612, 12828998, 9498103, 20026021 Closed in the default model.

58. Production of 3-Ohdodecanoylcarnitinec
   L-carnitine + (S)-3-hydroxydodecanoyl-CoA <=> CoA + 3-Hydroxydodecanoylcarnitine  (cytosol)
   Genes: CPT1A or CPT1C or CPT1B
   Evidence: PMID 10657396, 15794660

59. Transport of 3-Hydroxydodecanoyl Carnitine into Extra Cellular Space
   3-Hydroxydodecanoylcarnitine [cytosol] => 3-Hydroxydodecanoylcarnitine [extracellular]
   Evidence: PMID 15535801 Closed in the default model.

60. Production of Myristoylcarnitine
   L-carnitine + myristoyl-CoA => CoA + tetradecanoylcarnitine  (cytosol)
   Genes: CPT1A or CPT1C or CPT1B
   Evidence: PMID 19137688, 15653102, 12403251 Closed in the default model.

61. Production of 3-Hydroxytetradecenoyl Carnitine
   L-carnitine + 3-Hydroxy Tetradecenoyl-7 Coenzyme A <=> CoA + 3-Hydroxy Tetradecenoyl-7-Carnitine  (cytosol)
   Genes: CPT1A or CPT1C or CPT1B
   Evidence: PMID 21281499

62. Excretion of 3-Hydroxy Tetradecenoyl-7-Carnitine
   3-Hydroxy Tetradecenoyl-7-Carnitine [cytosol] => 3-Hydroxy Tetradecenoyl-7-Carnitine [extracellular]
   Evidence: PMID 21281499 Closed in the default model.

63. Production of Tetradecadienoylcarnitine
   L-carnitine + Tetradecadienoyl Coenzyme A => CoA + Tetradecadienoyl Carnitine  (cytosol)
   Genes: CPT1A or CPT1C or CPT1B
   Evidence: PMID 11433098 Closed in the default model.

64. Transport of Tetradecadienoyl Carnitine into Extra Cellular Space
   Tetradecadienoyl Carnitine [cytosol] => Tetradecadienoyl Carnitine [extracellular]
   Evidence: PMID 19720082 Closed in the default model.

65. Production of 3-Hydroxytetradeca Dienoyl Carnitine
   L-carnitine + 3-Hydroxy Trans5,8Tetradecadienoyl Coenzyme A <=> CoA + 3-Hydroxy Trans5,8Tetradecadienoyl Carnitine  (cytosol)
   Genes: CPT1A or CPT1C or CPT1B
   Evidence: PMID 21281499

66. Excretion of 3-Hydroxy Trans5,8Tetradecadienoyl Carnitine
   3-Hydroxy Trans5,8Tetradecadienoyl Carnitine [cytosol] => 3-Hydroxy Trans5,8Tetradecadienoyl Carnitine [extracellular]
   Evidence: PMID 21281499 Closed in the default model.

67. Production of 3-Hydroxytetradecanoylcarnitine
   L-carnitine + (S)-3-hydroxytetradecanoyl-CoA <=> CoA + 3-Hydroxy-Tetradecanoyl Carnitine  (cytosol)
   Genes: CPT1A or CPT1C or CPT1B
   Evidence: PMID 15896654

68. Transport of 3-Hydroxy-Tetradecanoyl Carnitine into Extra Cellular Space
   3-Hydroxy-Tetradecanoyl Carnitine [cytosol] => 3-Hydroxy-Tetradecanoyl Carnitine [extracellular]
   Evidence: PMID 20583174 Closed in the default model.

69. Production of 3-Hydroxyhexadecenoylcarnitine
   L-carnitine + 3-Hydroxyhexadecenoyl Coenzyme A <=> CoA + 3-Hydroxyhexadecenoylcarnitine  (cytosol)
   Genes: CPT1A or CPT1C or CPT1B
   Evidence: PMID 15794660

70. Transport of 3-Hydroxyhexadecenoyl Carnitine into Extra Cellular Space
   3-Hydroxyhexadecenoylcarnitine [cytosol] => 3-Hydroxyhexadecenoylcarnitine [extracellular]
   Evidence: PMID 19720082 Closed in the default model.

71. Production of 3-Hydroxy Hexadecadienoyl Carnitine
   L-carnitine + 3-Hydroxy Trans7,10-Hexadecadienoyl Coenzyme A <=> CoA + 3-Hydroxy Trans7,10-Hexadecadienoyl Carnitine  (cytosol)
   Genes: CPT1A or CPT1C or CPT1B
   Evidence: PMID 21281499

72. Excretion of 3-Hydroxy Trans7,10-Hexadecadienoyl Carnitine
   3-Hydroxy Trans7,10-Hexadecadienoyl Carnitine [cytosol] => 3-Hydroxy Trans7,10-Hexadecadienoyl Carnitine [extracellular]
   Evidence: PMID 21281499 Closed in the default model.

73. Production of Hexadecanedioylcarnitine
   L-carnitine + Hexadecanedioyl Coenzyme A <=> CoA + Hexadecanedioic Acid Mono-L-Carnitine Ester  (cytosol)
   Genes: CPT1A or CPT1C or CPT1B
   Evidence: PMID 20173117

74. Transport of Hexadecanedioic Acid Mono-L-Carnitine Ester into Extra Cellular Space
   Hexadecanedioic Acid Mono-L-Carnitine Ester [cytosol] => Hexadecanedioic Acid Mono-L-Carnitine Ester [extracellular]
   Evidence: PMID 2064600 Closed in the default model.

75. Production of 3-Hydroxyhexadecanoylcarnitinec
   L-carnitine + 3-Hydroxyhexadecanoyl Coenzyme A <=> CoA + 3-Hydroxyhexadecanoylcarnitine  (cytosol)
   Genes: CPT1A or CPT1C or CPT1B
   Evidence: PMID 15794660

76. Transport of 3-Hydroxyhexadecanoyl Carnitine into Extra Cellular Space
   3-Hydroxyhexadecanoylcarnitine [cytosol] => 3-Hydroxyhexadecanoylcarnitine [extracellular]
   Evidence: PMID 19720082 Closed in the default model.

77. Production of 3-Hydroxyoctadecadienoylcarnitine
   L-carnitine + 3-Hydroxyoctadecadienoyl Coenzyme A <=> CoA + 3-Hydroxyoctadecadienoylcarnitine  (cytosol)
   Genes: CPT1A or CPT1C or CPT1B
   Evidence: PMID 15794660

78. Transport of 3-Hydroxyoctadecadienoyl Carnitine into Extra Cellular Space
   3-Hydroxyoctadecadienoylcarnitine [cytosol] => 3-Hydroxyoctadecadienoylcarnitine [extracellular] Closed in the default model.

79. Production of 3-Hydroxyoctadecanoylcarnitine
   L-carnitine + (S)-3-Hydroxyoctadecanoyl Coenzyme A <=> CoA + 3-Hydroxyoctadecanoyl Carnitine  (cytosol)
   Genes: CPT1A or CPT1C or CPT1B
   Evidence: PMID 7977144

80. Transport of 3-Hydroxyoctadecanoyl Carnitine into Extra Cellular Space
   3-Hydroxyoctadecanoyl Carnitine [cytosol] => 3-Hydroxyoctadecanoyl Carnitine [extracellular]
   Evidence: PMID 19720082 Closed in the default model.

81. Production of 3-Hydroxybytyryl Carnitinec
   L-carnitine + (R)-3-hydroxybutanoyl-CoA <=> CoA + 3-Hydroxy Butyryl Carnitine  (cytosol)
   Genes: CPT1A or CPT1C or CPT1B
   Evidence: PMID 17442642

82. Transport of 3-Hydroxy Butyryl Carnitine into Extra Cellular Space
   3-Hydroxy Butyryl Carnitine [cytosol] => 3-Hydroxy Butyryl Carnitine [extracellular]
   Evidence: PMID 20157782, 17347912, 11489939 Closed in the default model.

83. Production of Isovalerylcarnitine
   L-carnitine + isovaleryl-CoA <=> CoA + Isovaleryl Carnitine  (cytosol)
   Genes: CPT1A or CPT1C or CPT1B
   Evidence: PMID 20807522, 20591710

84. Transport of Isovaleryl Carnitine into the Extra Cellular Space
   Isovaleryl Carnitine [cytosol] => Isovaleryl Carnitine [extracellular]
   Evidence: PMID 19720082 Closed in the default model.

85. Production of Tiglylcarnitine
   L-carnitine + tiglyl-CoA <=> CoA + Tiglyl Carnitine  (cytosol)
   Genes: CPT1A or CPT1C or CPT1B
   Evidence: PMID 8930414, 14518824

86. Transport of Tiglyl Carnitine into the Extra Cellular Fluid
   Tiglyl Carnitine [cytosol] => Tiglyl Carnitine [extracellular]
   Evidence: PMID 20157782 Closed in the default model.

87. Production of Hexanoylcarnitine
   hexanoyl-CoA + L-carnitine => CoA + Hexanoyl Carnitine  (cytosol)
   Genes: CPT1A or CPT1C or CPT1B
   Evidence: PMID 8214594, 8496747, 8491807 Closed in the default model.

88. Transport of Hexanoyl Carnitine into the Extra Cellular Fluid
   Hexanoyl Carnitine [cytosol] => Hexanoyl Carnitine [extracellular]
   Evidence: PMID 19720082 Closed in the default model.

89. Production of Adipoylcarnitine
   L-carnitine + Adipoyl Coenzyme A <=> CoA + Adipoyl Carnitine  (cytosol)
   Genes: CPT1A or CPT1C or CPT1B

90. Transport of Adipoyl Carnitine into Cytosol
   Adipoyl Carnitine [peroxisome] <=> Adipoyl Carnitine [cytosol]
   Genes: SLC25A20
   Evidence: PMID 18264800

91. Transport of Adipoyl Carnitine into the Extra Cellular Fluid
   Adipoyl Carnitine [cytosol] => Adipoyl Carnitine [extracellular]
   Evidence: PMID 19720082 Closed in the default model.

92. Production of Suberylcarnitine
   L-carnitine + Suberyl Coenzyme A <=> CoA + Suberyl Carnitine  (cytosol)
   Genes: CPT1A or CPT1C or CPT1B

93. Transport of Suberyl Carnitine into the Extra Cellular Space
   Suberyl Carnitine [cytosol] => Suberyl Carnitine [extracellular]
   Evidence: PMID 6959231 Closed in the default model.

94. Transport of Suberyl Carnitine into Cytosol
   Suberyl Carnitine [peroxisome] <=> Suberyl Carnitine [cytosol]
   Genes: SLC25A20
   Evidence: PMID 18264800

95. Formation of Dodecanedioyl Carnitine
   L-carnitine + Dodecanedioyl Coenzyme A => CoA + Dodecanedioyl Carnitine  (cytosol)
   Genes: CPT1A or CPT1C or CPT1B
   Evidence: PMID 16146704 Closed in the default model.

96. Excretion of Dodecanedioyl Carnitine
   Dodecanedioyl Carnitine [cytosol] => Dodecanedioyl Carnitine [extracellular]
   Evidence: PMID 16146704 Closed in the default model.

97. Transport of Dodecanedioyl Carnitine into Cytosol
   Dodecanedioyl Carnitine [peroxisome] <=> Dodecanedioyl Carnitine [cytosol]
   Genes: SLC25A20
   Evidence: PMID 18264800

98. Malonylcoa->Malonylcarnitine
   L-carnitine + malonyl-CoA => CoA + Malonyl Carnitine  (cytosol)
   Genes: CPT1A or CPT1C or CPT1B
   Evidence: PMID 12651823, 18192268 Closed in the default model.

99. Transport of Malonyl Carnitine into Extra Cellular Space
   Malonyl Carnitine [cytosol] => Malonyl Carnitine [extracellular]
   Evidence: PMID 19720082 Closed in the default model.

100. Succ->C4Dcc
   L-carnitine + succinyl-CoA <=> CoA + Succinyl Carnitine  (cytosol)
   Genes: CPT1A or CPT1C or CPT1B
   Evidence: PMID 15060085

101. Transport of Succinyl Carnitine into Cytosol
   Succinyl Carnitine [peroxisome] <=> Succinyl Carnitine [cytosol]
   Genes: SLC25A20
   Evidence: PMID 18264800

102. Transport of Succinyl Carnitine into the Extra Cellular Space
   Succinyl Carnitine [cytosol] => Succinyl Carnitine [extracellular]
   Evidence: PMID 9266369 Closed in the default model.

103. Production of Glutaryl Carnitine
   H+ + L-carnitine + glutaryl-CoA <=> CoA + Glutaryl Carnitine  (cytosol)
   Genes: CPT1A or CPT1C or CPT1B
   Evidence: PMID 16602100

104. Transport of Glutaryl Carnitine into the Extra Cellular Fluid
   Glutaryl Carnitine [cytosol] => Glutaryl Carnitine [extracellular]
   Evidence: PMID 19720082 Closed in the default model.

105. (3-Hydroxyisovalerylcoa->3-Hydroxyisovalerylcarnitine)
   L-carnitine + 3-Hydroxyisovaleryl Coenzyme A <=> CoA + 3-Hydroxy-Isovaleryl Carnitine  (cytosol)
   Genes: CPT1A or CPT1C or CPT1B
   Evidence: PMID 8582058

106. Transport of 3-Hydroxy-Isovaleryl Carnitine into Extra Cellular Space
   3-Hydroxy-Isovaleryl Carnitine [cytosol] => 3-Hydroxy-Isovaleryl Carnitine [extracellular]
   Evidence: PMID 19720082 Closed in the default model.

107. Transport of 11-Octadecenoyl Carnitine into the Mitochondrial Matrix
   L-carnitine + 11-Octadecenoyl Coenzyme A <=> CoA + 11-Octadecenoyl Carnitine  (cytosol)
   Genes: CPT1A or CPT1C or CPT1B

108. Transport of 11-Octadecenoyl Carnitine into the Mitochondrial Matrix
   11-Octadecenoyl Carnitine [cytosol] <=> 11-Octadecenoyl Carnitine [mitochondria]
   Genes: SLC25A20

109. Transport of 11-Octadecenoyl Carnitine into the Mitochondrial Matrix
   CoA + 11-Octadecenoyl Carnitine <=> L-carnitine + 11-Octadecenoyl Coenzyme A  (mitochondria)
   Genes: CPT2

110. Beta Oxidation Fatty Acid, EC 4.2.1.74
   5 CoA + 4 FAD + 5 H2O + 5 NAD+ + 11-Octadecenoyl Coenzyme A => 5 acetyl-CoA + 4 FADH2 + 5 H+ + 5 NADH + octanoyl-CoA  (mitochondria)
   Genes: ACADM or ACADS

111. Fatty Acid Beta Oxidation (C18:1->C16:1), Mitochondrial
   CoA + FAD + H2O + NAD+ + 11-Octadecenoyl Coenzyme A => acetyl-CoA + FADH2 + H+ + NADH + palmitoleoyl-CoA  (mitochondria)
   Genes: ACADVL and HADHA and HADHB
   Evidence: PMID 20195903, 20490924, 17143551

112. Beta Oxidation Fatty Acid, EC 4.2.1.74
   4 CoA + 3 FAD + 4 H2O + 4 NAD+ + palmitoleoyl-CoA => 4 acetyl-CoA + 3 FADH2 + 4 H+ + 4 NADH + octanoyl-CoA  (mitochondria)
   Genes: ACADM or ACADS

113. Fatty Acid Beta Oxidation (C16:1->C14:1), Mitochondrial
   CoA + FAD + H2O + NAD+ + palmitoleoyl-CoA => acetyl-CoA + FADH2 + H+ + NADH + 7-Tetradecenoyl Coenzyme A  (mitochondria)
   Genes: ACADVL and HADHA and HADHB
   Evidence: PMID 20195903, 20490924, 17143551

114. Fatty Acid Beta Oxidation (C14:1->C12:1), Mitochondrial
   CoA + FAD + H2O + NAD+ + 7-Tetradecenoyl Coenzyme A => acetyl-CoA + FADH2 + H+ + NADH + 5-Dodecenoyl Coenzyme A  (mitochondria)
   Genes: ACADVL and HADHA and HADHB
   Evidence: PMID 20195903, 20490924, 17143551

115. Fatty Acid Beta Oxidation (C12:1->C10:1), Mitochondrial
   CoA + FAD + H2O + NAD+ + 5-Dodecenoyl Coenzyme A => acetyl-CoA + FADH2 + H+ + NADH + trans-3-decenoyl-CoA  (mitochondria)
   Genes: ACADM and ECHS1 and HADH and ACAA2
   Evidence: PMID 20195903, 20490924, 17143551

116. Fatty Acid Beta Oxidation (C14:1->C14:1Oh), Mitochondrial
   FAD + H2O + 7-Tetradecenoyl Coenzyme A => FADH2 + 3-Hydroxy Tetradecenoyl-7 Coenzyme A  (mitochondria)
   Genes: ACADVL and HADHA
   Evidence: PMID 21281499

117. Transport of 3-Hydroxytetradecenoyl Coenzyme A from Mitochondria into Cytosol
   3-Hydroxy Tetradecenoyl-7 Coenzyme A [mitochondria] <=> 3-Hydroxy Tetradecenoyl-7 Coenzyme A [cytosol]
   Genes: DBI
   Evidence: PMID 20511713, 11859412, 16908521, 8001684

118. Production of 3-Hydroxyhexadecenoylcoa
   FAD + H2O + palmitoleoyl-CoA => FADH2 + 3-Hydroxyhexadecenoyl Coenzyme A  (mitochondria)
   Genes: ACADVL and HADHA
   Evidence: PMID 9510849, 10657369

119. Transport of 3-Hydroxyhexadecenoylcoa from Mitochondria into the Cytosol
   3-Hydroxyhexadecenoyl Coenzyme A [mitochondria] <=> 3-Hydroxyhexadecenoyl Coenzyme A [cytosol]
   Genes: DBI
   Evidence: PMID 20511713, 11859412, 16908521, 8001684

120. Beta Oxidation of Fatty Acid, EC 4.2.1.74
   5 CoA + 2 FAD + 5 H2O + linolenoyl-CoA + 5 NAD+ => 5 acetyl-CoA + 2 FADH2 + 5 H+ + 5 NADH + octanoyl-CoA  (mitochondria)
   Genes: ACADM or ACADS

121. Fatty Acid Beta Oxidation (C18:3->C16:3), Mitochondrial
   CoA + FAD + H2O + linolenoyl-CoA + NAD+ => acetyl-CoA + FADH2 + H+ + NADH + 7,10,13-Hexadecatrienoyl Coenzyme A  (mitochondria)
   Genes: ACADVL and HADHA and HADHB
   Evidence: PMID 20195903, 20490924, 17143551

122. Fatty Acid Beta Oxidation (C16:3->C14:3), Mitochondrial
   CoA + FAD + H2O + NAD+ + 7,10,13-Hexadecatrienoyl Coenzyme A => acetyl-CoA + FADH2 + H+ + NADH + 5,8,11-Tetradecatrienoyl Coenzyme A  (mitochondria)
   Genes: ACADVL and HADHA and HADHB
   Evidence: PMID 20195903, 20490924, 17143551

123. Fatty Acid Beta Oxidation (C14:3->C12:3), Mitochondrial
   CoA + FAD + H2O + NAD+ + 5,8,11-Tetradecatrienoyl Coenzyme A => acetyl-CoA + FADH2 + H+ + NADH + 3,6,9-Dodecatrienoyl Coenzyme A  (mitochondria)
   Genes: ACADVL and HADHA and HADHB
   Evidence: PMID 20195903, 20490924, 17143551

124. Isomerization (C12:3), Mitochondrial
   3,6,9-Dodecatrienoyl Coenzyme A => 2,6,9-Dodecatrienoyl Coenzyme A  (mitochondria)
   Genes: ECI1
   Evidence: PMID 15351645

125. Fatty Acid Beta Oxidation (C12:3->C10:2), Mitochondrial
   CoA + H2O + NAD+ + 2,6,9-Dodecatrienoyl Coenzyme A => acetyl-CoA + H+ + NADH + 4,7-Decadienoyl Coenzyme A  (mitochondria)
   Genes: ECHS1 and HADH and ACAA2
   Evidence: PMID 20195903, 20490924, 17143551

126. Fatty Acid Beta Oxidation (C10:2->C10:3), Mitochondrial
   FAD + 4,7-Decadienoyl Coenzyme A => FADH2 + 2,4,7-Decatrienoyl Coenzyme A  (mitochondria)
   Genes: ACADM
   Evidence: PMID 15337167

127. Fatty Acid Beta Oxidation (C10:3->C10:2), Mitochondrial
   H+ + NADPH + 2,4,7-Decatrienoyl Coenzyme A => NADP+ + 3,7-Decadienoyl Coenzyme A  (mitochondria)
   Genes: DECR1
   Evidence: PMID 7818482

128. Isomerization (C10:2), Mitochondrial
   3,7-Decadienoyl Coenzyme A => 2,7-Decadienoyl Coenzyme A  (mitochondria)
   Genes: ECI1
   Evidence: PMID 15351645

129. Fatty Acid Beta Oxidation (C10:2->C8:1), Mitochondrial
   CoA + H2O + NAD+ + 2,7-Decadienoyl Coenzyme A => acetyl-CoA + H+ + NADH + 5-Octenoyl Coenzyme A  (mitochondria)
   Genes: ECHS1 and HADH and ACAA2
   Evidence: PMID 20195903, 20490924, 17143551

130. Fatty Acid Beta Oxidation (C8:1->C6:1), Mitochondrial
   CoA + FAD + H2O + NAD+ + 5-Octenoyl Coenzyme A => acetyl-CoA + FADH2 + H+ + NADH + 3-Hexenoyl Coenzyme A  (mitochondria)
   Genes: ACADM and ECHS1 and HADH and ACAA2
   Evidence: PMID 20195903, 20490924, 17143551

131. Isomerization (C6:1), Mitochondrial
   3-Hexenoyl Coenzyme A => (2E)-hexenoyl-CoA  (mitochondria)
   Genes: ECI1
   Evidence: PMID 15351645

132. Hydrolysis of 7, 10, 13-Hexadecatrienoylcoa to 7, 10, 13-Hexadecatrienoic Acid, EC 3.1.2.2
   H2O + 7,10,13-Hexadecatrienoyl Coenzyme A => CoA + H+ + (Z,Z,Z)-7,10,13-Hexadecatrienoic Acid  (mitochondria)
   Genes: ACOT7 or ACOT8 or ACOT13 or ACOT2
   Evidence: PMID 11755680

133. Beta Oxidation Fatty Acid, EC 4.2.1.74
   5 CoA + 4 FAD + 5 H2O + 5 NAD+ + oleoyl-CoA => 5 acetyl-CoA + 4 FADH2 + 5 H+ + 5 NADH + octanoyl-CoA  (mitochondria)
   Genes: ACADM or ACADS

134. Fatty-Acid- Coenzyme A Ligase, EC 6.2.1.3
   ATP + CoA + Phytanate <=> AMP + phytanoyl-CoA + PPi  (cytosol)
   Genes: SLC27A2

135. Fatty-Acid- Coenzyme A Ligase (Butanoate), Mitochondrial, EC 6.2.1.2
   ATP + CoA + butyrate => AMP + butyryl-CoA + PPi  (mitochondria)
   Genes: ACSM1
   Evidence: PMID 11470804, 3297476 Closed in the default model.

136. Beta Oxidation of Long Chain Fatty Acid (Odd Chain), EC 1.3.99.3
   7 CoA + 7 FAD + 7 H2O + heptadecanoyl-CoA + 7 NAD+ => 7 acetyl-CoA + 7 FADH2 + 7 H+ + 7 NADH + propanoyl-CoA  (mitochondria)
   Genes: ACADM
   Evidence: PMID 2565344

137. Beta Oxidation of Fatty Acid, EC 4.2.1.74
   5 CoA + 3 FAD + 5 H2O + linoleoyl-CoA + 5 NAD+ => 5 acetyl-CoA + 3 FADH2 + 5 H+ + 5 NADH + octanoyl-CoA  (mitochondria)
   Genes: ACADM or ACADS

138. Beta Oxidation of Fatty Acid, EC 4.2.1.74
   (6Z,9Z)-octadecadienoyl-CoA + 5 CoA + 3 FAD + 5 H2O + 5 NAD+ => 5 acetyl-CoA + 3 FADH2 + 5 H+ + 5 NADH + octanoyl-CoA  (mitochondria)
   Genes: ACADM or ACADS

139. Beta Oxidation of Long Chain Fatty Acid, EC 4.2.1.74
   CoA + eicosanoyl-CoA + FAD + H2O + NAD+ => acetyl-CoA + FADH2 + H+ + NADH + stearoyl-CoA  (mitochondria)
   Genes: ACADM or ACADS

140. Beta Oxidation of Long Chain Fatty Acid, EC 1.3.99.3
   CoA + FAD + H2O + NAD+ + stearoyl-CoA => acetyl-CoA + FADH2 + H+ + NADH + palmitoyl-CoA  (mitochondria)
   Genes: ACADM or ACADS
   Evidence: PMID 2565344, 3035565

141. Beta Oxidation of Long Chain Fatty Acid, EC 1.3.99.3
   7 CoA + 7 FAD + 7 H2O + 7 NAD+ + palmitoyl-CoA => 8 acetyl-CoA + 7 FADH2 + 7 H+ + 7 NADH  (mitochondria)
   Genes: ACADM or ACADS
   Evidence: PMID 2565344, 3035565

142. Beta Oxidation of Long Chain Fatty Acid, EC 4.2.1.74
   4 CoA + 4 FAD + 4 H2O + 4 NAD+ + palmitoyl-CoA => 4 acetyl-CoA + 4 FADH2 + 4 H+ + 4 NADH + octanoyl-CoA  (mitochondria)
   Genes: ACADM or ACADS

143. Palmitoyl Coenzyme A:Oxygen 2-Oxidoreductase, EC 1.3.99.3
   palmitoyl-CoA + ubiquinone => (2E)-hexadecenoyl-CoA + ubiquinol  (mitochondria)
   Genes: ACADVL or ACOX3 or ACADL or ACADM or ACOX1
   Evidence: PMID 17603022, 1774065, 3597357, 6240978, 7876265 Closed in the default model.

144. Fatty Acid Beta Oxidation (C16->C14), Mitochondrial
   CoA + FAD + H2O + NAD+ + palmitoyl-CoA => acetyl-CoA + FADH2 + H+ + myristoyl-CoA + NADH  (mitochondria)
   Genes: ACADVL and HADHA and HADHB
   Evidence: PMID 20195903, 20490924, 17143551

145. Beta Oxidation of Long Chain Fatty Acid, EC 1.3.99.3
   6 CoA + 6 FAD + 6 H2O + myristoyl-CoA + 6 NAD+ => 7 acetyl-CoA + 6 FADH2 + 6 H+ + 6 NADH  (mitochondria)
   Genes: ACADM or ACADS
   Evidence: PMID 2565344

146. Trans-Tetradec-2-Enoyl Coenzyme A Reductase, EC 1.3.1.38
   myristoyl-CoA + NADP+ => (2E)-tetradecenoyl-CoA + H+ + NADPH  (mitochondria)
   Genes: PECR or MECR
   Evidence: PMID 12654921 Closed in the default model.

147. Acyl-CoA Oxidase, EC 1.3.3.6
   myristoyl-CoA + ubiquinone => (2E)-tetradecenoyl-CoA + ubiquinol  (mitochondria)
   Genes: ACOX3 or ACOX1
   Evidence: PMID 17603022, 1774065, 3597357, 6240978, 7876265

148. Fatty Acid Beta Oxidation (C14->C12), Mitochondrial
   CoA + FAD + H2O + myristoyl-CoA + NAD+ => acetyl-CoA + FADH2 + H+ + lauroyl-CoA + NADH  (mitochondria)
   Genes: ACADVL and HADHA and HADHB
   Evidence: PMID 20195903, 20490924, 17143551

149. Trans-Dodec-2-Enoyl Coenzyme A Reductase, EC 1.3.1.38
   lauroyl-CoA + NADP+ <=> (2E)-dodecenoyl-CoA + H+ + NADPH  (mitochondria)
   Genes: PECR or MECR
   Evidence: PMID 12654921

150. Acyl-CoA Oxidase, EC 1.3.3.6
   lauroyl-CoA + ubiquinone => (2E)-dodecenoyl-CoA + ubiquinol  (mitochondria)
   Genes: ACOX3 or ACOX1
   Evidence: PMID 17603022, 1774065, 3597357, 6240978, 7876265

151. Fatty Acid Beta Oxidation (C12->C10), Mitochondrial
   CoA + FAD + H2O + lauroyl-CoA + NAD+ => acetyl-CoA + decanoyl-CoA + FADH2 + H+ + NADH  (mitochondria)
   Genes: ACADM and ECHS1 and HADH and ACAA2
   Evidence: PMID 20195903, 20490924, 17143551

152. Trans-Dec-2-Enoyl Coenzyme A Reductase, EC 1.3.1.38
   decanoyl-CoA + NADP+ => (2E)-decenoyl-CoA + H+ + NADPH  (mitochondria)
   Genes: PECR or MECR
   Evidence: PMID 12654921 Closed in the default model.

153. Fatty Acid Beta Oxidation (C10:1->C8), Mitochondrial
   (2E)-decenoyl-CoA + CoA + H2O + NAD+ => acetyl-CoA + H+ + NADH + octanoyl-CoA  (mitochondria)
   Genes: ECHS1 and HADH and ACAA2
   Evidence: PMID 20195903, 20490924, 17143551

154. Acyl-CoA Oxidase, EC 1.3.3.6
   decanoyl-CoA + ubiquinone => (2E)-decenoyl-CoA + ubiquinol  (mitochondria)
   Genes: ACOX3 or ACOX1
   Evidence: PMID 17603022, 1774065, 3597357, 6240978, 7876265

155. Fatty Acid Beta Oxidation (C10->Ohc10), Mitochondrial
   decanoyl-CoA + FAD + H2O => (S)-hydroxydecanoyl-CoA + FADH2  (mitochondria)
   Genes: ACADM and ECHS1
   Evidence: PMID 1730577, 1912723, 7318031

156. Transport of (S)-3-Hydroxydecanoyl Coenzyme A from Mitochondria into the Cytosol
   (S)-hydroxydecanoyl-CoA [mitochondria] <=> (S)-hydroxydecanoyl-CoA [cytosol]
   Genes: DBI
   Evidence: PMID 20511713, 11859412, 16908521, 8001684

157. Fatty Acid Beta Oxidation (C10->C8), Mitochondrial
   CoA + decanoyl-CoA + FAD + H2O + NAD+ => acetyl-CoA + FADH2 + H+ + NADH + octanoyl-CoA  (mitochondria)
   Genes: ACADM and ECHS1 and HADH and ACAA2
   Evidence: PMID 20195903, 20490924, 17143551

158. Fatty Acid Beta Oxidation (C12->Ohc12), Mitochondrial
   FAD + H2O + lauroyl-CoA => (S)-3-hydroxydodecanoyl-CoA + FADH2  (mitochondria)
   Genes: ACADM and ECHS1
   Evidence: PMID 1730577

159. Transport of (S)-3-Hydroxydodecanoyl Coenzyme A from Mitochondria into the Cytosol
   (S)-3-hydroxydodecanoyl-CoA [mitochondria] <=> (S)-3-hydroxydodecanoyl-CoA [cytosol]
   Genes: DBI
   Evidence: PMID 20511713, 11859412, 16908521, 8001684

160. Fatty Acid Beta Oxidation (C14->C14Oh), Mitochondrial
   FAD + H2O + myristoyl-CoA => (S)-3-hydroxytetradecanoyl-CoA + FADH2  (mitochondria)
   Genes: ACADVL and HADHA
   Evidence: PMID 11427448